Model Exported from COBRA Toolbox (emilpaulitz/PCM): MetaCyc:L-citrulline degradation
Organism: an organism or community that the file does not name
6 reactions and 3 genes.

- Adenosine 5-triphosphate + Carbamate -> Adenosine 5-diphosphate + H+, proton + Carbamoyl phosphate in the chloroplast. ATP:carbamate phosphotransferase (EC 6.3.5.5), encoded by ATAre_2_1G36470.
- Adenosine 5-diphosphate + H+, proton + Carbamoyl phosphate -> Adenosine 5-triphosphate + Carbamate in the chloroplast. ATP:carbamate phosphotransferase (reversible) (EC 6.3.5.5), encoded by ATAre_2_1G36470.
- Adenosine 5-triphosphate + Carbamate -> Adenosine 5-diphosphate + H+, proton + Carbamoyl phosphate in the chloroplast. ATP:carbamate phosphotransferase (EC 6.3.5.5), encoded by ATAre_2_3G36640.
- Adenosine 5-diphosphate + H+, proton + Carbamoyl phosphate -> Adenosine 5-triphosphate + Carbamate in the chloroplast. ATP:carbamate phosphotransferase (reversible) (EC 6.3.5.5), encoded by ATAre_2_3G36640.
- L-Ornithine + Carbamoyl phosphate -> Orthophosphate + L-Citrulline in the chloroplast. Carbamoyl-phosphate:L-ornithine carbamoyltransferase (EC 2.1.3.3), encoded by ATAre_2_1G67110.
- Orthophosphate + L-Citrulline -> L-Ornithine + Carbamoyl phosphate in the chloroplast. Carbamoyl-phosphate:L-ornithine carbamoyltransferase (reversible) (EC 2.1.3.3), encoded by ATAre_2_1G67110.